One subsystem of EMBL GEMs Corynebacterium ammoniagenes DSM 20306 DSM 20306 9 6, a genome-scale metabolic model of Corynebacterium ammoniagenes DSM 20306 DSM 20306 9 6: 21 reactions and 19 genes.
The model file names no subsystems; reactions are grouped by the subsystem or pathway that their identifiers have in BiGG, VMH, KEGG or MetaCyc, so a group may be only a fragment of its pathway.

- L-Aspartate + GTP + IMP => N6-(1,2-Dicarboxyethyl)-AMP + GDP + 2 H+ + Phosphate in the cytosol. Adenylosuccinate synthase (EC 6.3.4.4), encoded by WP_003847779.1.
- N6-(1,2-Dicarboxyethyl)-AMP <=> AMP + Fumarate in the cytosol. Adenylsuccinate lyase (EC 4.3.2.2), encoded by WP_003847588.1.
- (S)-2-[5-Amino-1-(5-phospho-D-ribosyl)imidazole-4-carboxamido]succinate <=> 5-Amino-1-(5-Phospho-D-ribosyl)imidazole-4-carboxamide + Fumarate in the cytosol. Adenylosuccinate lyase (EC 4.3.2.2), encoded by WP_003847588.1.
- 10-Formyltetrahydrofolate + 5-Amino-1-(5-Phospho-D-ribosyl)imidazole-4-carboxamide <=> 5-Formamido-1-(5-phospho-D-ribosyl)imidazole-4-carboxamide + 5,6,7,8-Tetrahydrofolate in the cytosol. Phosphoribosylaminoimidazolecarboxamide formyltransferase (EC 2.1.2.3), encoded by WP_003846463.1.
- H2O + IMP <=> 5-Formamido-1-(5-phospho-D-ribosyl)imidazole-4-carboxamide in the cytosol. IMP cyclohydrolase (EC 3.5.4.10), encoded by WP_003846463.1.
- 10-Formyltetrahydrofolate + N1-(5-Phospho-D-ribosyl)glycinamide <=> N2-Formyl-N1-(5-phospho-D-ribosyl)glycinamide + H+ + 5,6,7,8-Tetrahydrofolate in the cytosol. Phosphoribosylglycinamide formyltransferase (EC 2.1.2.2), encoded by WP_075761549.1.
- ATP + N2-Formyl-N1-(5-phospho-D-ribosyl)glycinamide + L-Glutamine + H2O => ADP + 2-(Formamido)-N1-(5-phospho-D-ribosyl)acetamidine + L-Glutamate + H+ + Phosphate in the cytosol. Phosphoribosylformylglycinamidine synthase (EC 6.3.5.3), encoded by WP_003847576.1 and WP_003847577.1.
- ATP + 2-(Formamido)-N1-(5-phospho-D-ribosyl)acetamidine => ADP + 5-amino-1-(5-phospho-D-ribosyl)imidazole + 2 H+ + Phosphate in the cytosol. Phosphoribosylaminoimidazole synthase (EC 6.3.3.1), encoded by WP_003847564.1.
- L-Aspartate + Carbamoyl phosphate => N-Carbamoyl-L-aspartate + H+ + Phosphate in the cytosol. Aspartate carbamoyltransferase (EC 2.1.3.2), encoded by WP_003845959.1.
- (S)-Dihydroorotate + H2O <=> N-Carbamoyl-L-aspartate + H+ in the cytosol. Dihydroorotase (EC 3.5.2.3), encoded by WP_003845957.1.
- ATP + L-Glutamine + H2O + UTP => ADP + CTP + L-Glutamate + 2 H+ + Phosphate in the cytosol. CTP synthase (glutamine) (EC 6.3.4.2), no gene assigned.
- (S)-Dihydroorotate + Ubiquinone-8 => Orotate + Ubiquinol-8 in the cytosol. Dihydoorotic acid dehydrogenase (quinone8), encoded by WP_003845832.1.
- Orotidine 5'-phosphate + Diphosphate <=> Orotate + 5-Phospho-alpha-D-ribose 1-diphosphate in the cytosol. Orotate phosphoribosyltransferase (EC 2.4.2.10), encoded by WP_003847796.1.
- L-Glutamine + H2O + 5-Phospho-alpha-D-ribose 1-diphosphate => L-Glutamate + Diphosphate + 5-Phospho-beta-D-ribosylamine in the cytosol. Glutamine phosphoribosyldiphosphate amidotransferase (EC 2.4.2.14), encoded by WP_003845291.1 or WP_003847565.1.
- ATP + Glycine + 5-Phospho-beta-D-ribosylamine <=> ADP + N1-(5-Phospho-D-ribosyl)glycinamide + H+ + Phosphate in the cytosol. Phosphoribosylglycinamide synthase (EC 6.3.4.13), encoded by WP_040355534.1.
- ATP + Formate + N1-(5-Phospho-D-ribosyl)glycinamide => ADP + N2-Formyl-N1-(5-phospho-D-ribosyl)glycinamide + H+ + Phosphate in the cytosol. GAR transformylase-T (EC 2.1.2.-), encoded by WP_077715818.1.
- (S)-Dihydroorotate + Menaquinone 8 => Menaquinol 8 + Orotate in the cytosol. Dihydroorotic acid (menaquinone-8), encoded by WP_003845832.1.
- H2O + IMP + NAD+ => H+ + NADH + Xanthosine 5'-phosphate in the cytosol. IMP dehydrogenase (EC 1.1.1.205), encoded by WP_003848779.1.
- ATP + L-Glutamine + H2O + Xanthosine 5'-phosphate => AMP + L-Glutamate + GMP + 2 H+ + Diphosphate in the cytosol. GMP synthase (EC 6.3.5.2), encoded by WP_040355890.1.
- H+ + Orotidine 5'-phosphate => CO2 + UMP in the cytosol. Orotidine-5'-phosphate decarboxylase (EC 4.1.1.23), encoded by WP_003845951.1.
- 5-amino-1-(5-phospho-D-ribosyl)imidazole-4-carboxylate + L-Aspartate + ATP => (S)-2-[5-Amino-1-(5-phospho-D-ribosyl)imidazole-4-carboxamido]succinate + ADP + H+ + Phosphate in the cytosol. Phosphoribosylaminoimidazolesuccinocarboxamide synthase (EC 6.3.2.6), encoded by WP_003847586.1.

Genes: WP_003847588.1, WP_003847779.1, WP_003846463.1, WP_003845959.1, WP_003845832.1, WP_003845957.1, WP_075761549.1, WP_077715818.1, WP_003845291.1, WP_003847565.1, WP_040355890.1, WP_003848779.1, WP_003845951.1, WP_003847796.1, WP_040355534.1, WP_003847564.1, WP_003847586.1, WP_003847576.1, WP_003847577.1

Subsystem: Purine and Pyrimidine Biosynthesis